Beta oxidation of phytanic acid (peroxisomal) in Homo sapiens
Subsystem of blankName (saracardoso/Metabolic_Models), a genome-scale metabolic model of Homo sapiens. It holds 21 reactions and 24 genes.

1. MAR03480, EC 6.2.1.24
   AMP + phytanoyl-CoA + PPi <=> ATP + CoA + phytanic acid  (cytosol)
   Genes: SLC27A2
   Evidence: PMID 11356164, 11356164
   KEGG R03631; MetaNetX MNXR103785, MNXR108311

2. MAR03482, EC 6.2.1.24
   AMP + phytanoyl-CoA + PPi <=> ATP + CoA + phytanic acid  (peroxisome)
   Genes: SLC27A2
   Evidence: PMID 11356164, 11356164, 10198260
   KEGG R03631; MetaNetX MNXR108311

3. MAR03484, EC 1.14.11.18
   AKG + O2 + phytanoyl-CoA => 2-hydroxyphytanoyl-CoA + CO2 + succinate  (peroxisome)
   Genes: PHYH
   Evidence: PMID 8954107, 8954107, 16186124, 11555634
   KEGG R05722; MetaNetX MNXR109782

4. MAR03486, EC 4.1.-.-
   2-hydroxyphytanoyl-CoA => 2(S)-pristanal + formyl-CoA  (peroxisome)
   Genes: HACL1 or KRTAP11-1
   Evidence: PMID 10468558, 10468558, 9166898
   MetaNetX MNXR118525

5. MAR03488, EC 1.14.11.18
   2(S)-pristanal + H2O + NAD+ => (2R,6S,10S)-pristanate + 2 H+ + NADH  (peroxisome)
   Genes: PHYH
   Evidence: PMID 9662422, 9662422, 11356164, 11356164
   MetaNetX MNXR95747 Closed in the default model.

6. MAR03489, EC 6.2.1.3
   (2R,6S,10S)-pristanate + ATP + CoA => (2S)-pristanoyl-CoA + AMP + PPi  (peroxisome)
   Genes: ACSL4 or ACSBG1 or ACOT2 or ACSL3 or ACSBG2 or SLC27A2 or ACSL1 or ACSL6 or ACOT4 or ACSL5 or MEIKIN
   Evidence: PMID 11356164, 11356164 Closed in the default model.

7. MAR03498, EC 1.3.3.6
   (2S)-pristanoyl-CoA + O2 => H2O2 + trans-2,3-dehydropristanoyl-CoA  (peroxisome)
   Genes: ACOX3 or ACOX1
   Evidence: PMID 11356164, 9271077, 11356164, 8387517, 8943006, 15599942
   MetaNetX MNXR124340

8. MAR03501, EC 4.2.1.17
   H2O + trans-2,3-dehydropristanoyl-CoA => 3-hydroxypristanoyl-CoA  (peroxisome)
   Genes: HADHA and EHHADH and ECI1 and ECI2
   Evidence: PMID 11060359, 16385454, 8902629, 9089413
   MetaNetX MNXR124341

9. MAR03503, EC 1.1.1.35, 1.1.1.211
   3-hydroxypristanoyl-CoA + NAD+ => 3-ketopristanoyl-CoA + H+ + NADH  (peroxisome)
   Genes: ACAA1 and EHHADH and HSD17B4
   Evidence: PMID 11060359, 16385454, 8902629, 9089413

10. MAR03505, EC 2.3.1.154
   3-ketopristanoyl-CoA + CoA => 4,8,12-trimethyltridecanoyl-CoA + propanoyl-CoA  (peroxisome)
   Genes: ACAA1 and MYO5B
   Evidence: PMID 10706581, 16685654
   KEGG R05330; MetaNetX MNXR109488

11. MAR03506, EC 1.3.3.6
   4,8,12-trimethyltridecanoyl-CoA + O2 => (4R,8R,12R)-trimethyl-(2E)-tridecenoyl-CoA + H2O2  (peroxisome)
   Genes: ACOX3 or ACOX1
   Evidence: PMID 11356164, 9271077, 11356164, 9271077, 9469587

12. MAR03508, EC 4.2.1.17
   (4R,8R,12R)-trimethyl-(2E)-tridecenoyl-CoA + H2O => 3(R)-hydroxy-(4R,8R,12R)-trimethyl-tridecanoyl-CoA  (peroxisome)
   Genes: HADHA and EHHADH and ECI1 and ECI2
   Evidence: PMID 11060359, 11060359

13. MAR03509, EC 1.1.1.35, 1.1.1.211
   3(R)-hydroxy-(4R,8R,12R)-trimethyl-tridecanoyl-CoA + NAD+ => 3-oxo-(4R,8R,12R)-trimethyl-tridecanoyl-CoA + H+ + NADH  (peroxisome)
   Genes: ACAA1 and EHHADH and HSD17B4
   Evidence: PMID 11060359, 11060359

14. MAR03510, EC 2.3.1.16
   3-oxo-(4R,8R,12R)-trimethyl-tridecanoyl-CoA + CoA => (2R,6R,10R)-trimethyl-hendecanoyl-CoA + acetyl-CoA  (peroxisome)
   Genes: ACAA1 and MYO5B
   Evidence: PMID 11060359, 11060359

15. MAR03511, EC 5.1.99.4
   (2R,6R,10R)-trimethyl-hendecanoyl-CoA => (2S,6R,10R)-trimethyl-hendecanoyl-CoA  (peroxisome)
   Genes: AMACR
   Evidence: PMID 11060359, 11060359

16. MAR03512, EC 1.3.3.6
   (2S,6R,10R)-trimethyl-hendecanoyl-CoA + O2 => (2S,6R,10R)-trimethyl-(2E)-hendecenoyl-CoA + H2O2  (peroxisome)
   Genes: ACOX3 or ACOX1
   Evidence: PMID 11356164, 9271077, 11356164, 9271077

17. MAR03513, EC 4.2.1.17
   (2S,6R,10R)-trimethyl-(2E)-hendecenoyl-CoA + H2O => 3(R)-hydroxy-(2S,6R,10)-trimethyl-hendecanoyl-CoA  (peroxisome)
   Genes: HADHA and EHHADH and ECI1 and ECI2
   Evidence: PMID 11060359, 11060359

18. MAR03514, EC 1.1.1.35, 1.1.1.211
   3(R)-hydroxy-(2S,6R,10)-trimethyl-hendecanoyl-CoA + NAD+ => 3-oxo-(2S,6R,10R)-trimethyl-hendecanoyl-CoA + H+ + NADH  (peroxisome)
   Genes: ACAA1 and EHHADH and HSD17B4
   Evidence: PMID 11060359, 11060359

19. MAR03515, EC 2.3.1.154
   3-oxo-(2S,6R,10R)-trimethyl-hendecanoyl-CoA + CoA => 4(R),8-dimethyl-nonanoyl-CoA + propanoyl-CoA  (peroxisome)
   Genes: ACAA1 and MYO5B
   Evidence: PMID 11060359, 11060359

20. MAR03491, EC 5.1.99.4
   (2R)-pristanoyl-CoA => (2S)-pristanoyl-CoA  (peroxisome)
   Genes: AMACR
   Evidence: PMID 11060344, 11060359, 7649182
   Rhea 40450, 40447; MetaNetX MNXR124916 Closed in the default model.

21. MAR03493, EC 6.2.1.-
   (2R)-pristanoyl-CoA + AMP + PPi => ATP + CoA + pristanic acid  (peroxisome)
   Genes: SLC27A2
   Evidence: PMID 11356164, 11356164, 10198260
   MetaNetX MNXR103786, MNXR123753 Closed in the default model.

Genes: SLC27A2, PHYH, HACL1, KRTAP11-1, ACSL4, ACSBG1, ACOT2, ACSL3, ACSBG2, ACSL1, ACSL6, ACOT4, ACSL5, MEIKIN, AMACR, ACOX3, ACOX1, HADHA, EHHADH, ECI1, ECI2, ACAA1, HSD17B4, MYO5B